One subsystem of Path2Models BMID000000140370, a genome-scale metabolic model of Starkeya novella (strain ATCC 8093 / DSM 506 / CCM 1077 / IAM 12100 / NBRC 12443 / NCIB 9113): 1 reaction and 1 gene.
The model assigns no subsystems; reactions are grouped by the KEGG pathway of their KEGG reaction, so a group may be only a fragment of its pathway. Arrows are two-way because the pipeline did not curate directions.

1. Penicillin hydrolase, EC 3.5.2.6
   H2O + penicillin <-> penicilloic acid  (intracellular)
   Genes: Snov_4480

Subsystem: Penicillin and cephalosporin biosynthesis